2-Oxocarboxylic acid metabolism - Yoonia algicola
KEGG pathway yag01210
Organism: Yoonia algicola (Prokaryotes > Bacteria > Alphaproteobacteria > Yoonia)
Projected from a reference pathway through KEGG orthologs, so not all of it need apply to this organism.
Only part of this genome's gene assignments is listed here.
Class: Pathway map

Valine/isoleucine biosynthesis, pyruvate => valine / 2-oxobutanoate => isoleucine (module M00019, complete in this genome)
Step 1: Pyruvate => (S)-2-Acetolactate. (S)-2-Acetolactate + CO2 <=> 2 Pyruvate (R00226, EC 2.2.1.6). Catalysed by acetolactate synthase I/III small subunit: ilvN (AABB28_06385).
Step 2: (S)-2-Acetolactate <=> 3-Hydroxy-3-methyl-2-oxobutanoic acid (R05071, EC 1.1.1.86). Catalysed by ketol-acid reductoisomerase: ilvC (AABB28_02385).
Step 3: 3-Hydroxy-3-methyl-2-oxobutanoic acid => (R)-2,3-Dihydroxy-3-methylbutanoate. (R)-2,3-Dihydroxy-3-methylbutanoate + NADP+ <=> 3-Hydroxy-3-methyl-2-oxobutanoic acid + NADPH + H+ (R04440, EC 1.1.1.86). Catalysed by ketol-acid reductoisomerase: ilvC.
  Alternative to steps 2-3: (S)-2-Acetolactate => (R)-2,3-Dihydroxy-3-methylbutanoate. (R)-2,3-Dihydroxy-3-methylbutanoate + NADP+ <=> (S)-2-Acetolactate + NADPH + H+ (R04439, EC 1.1.1.86). Catalysed by ketol-acid reductoisomerase: ilvC.
Step 4: (R)-2,3-Dihydroxy-3-methylbutanoate => 3-Methyl-2-oxobutanoic acid. (R)-2,3-Dihydroxy-3-methylbutanoate <=> 3-Methyl-2-oxobutanoic acid + H2O (R04441, EC 4.2.1.9). Catalysed by dihydroxy-acid dehydratase: ilvD (AABB28_12365).
Step 5: 3-Methyl-2-oxobutanoic acid <=> L-Valine. Reaction R01214.
Step 6: New starting compound: 2-Oxobutanoate => (S)-2-Aceto-2-hydroxybutanoate. Pyruvate + 2-Oxobutanoate <=> (S)-2-Aceto-2-hydroxybutanoate + CO2 (R08648, EC 2.2.1.6). Catalysed by acetolactate synthase I/III small subunit: ilvN.
Step 7: (S)-2-Aceto-2-hydroxybutanoate <=> (R)-3-Hydroxy-3-methyl-2-oxopentanoate (R05069, EC 1.1.1.86). Catalysed by ketol-acid reductoisomerase: ilvC.
Step 8: (R)-3-Hydroxy-3-methyl-2-oxopentanoate => (R)-2,3-Dihydroxy-3-methylpentanoate. (R)-2,3-Dihydroxy-3-methylpentanoate + NADP+ <=> (R)-3-Hydroxy-3-methyl-2-oxopentanoate + NADPH + H+ (R05068, EC 1.1.1.86). Catalysed by ketol-acid reductoisomerase: ilvC.
Step 9: (R)-2,3-Dihydroxy-3-methylpentanoate => (S)-3-Methyl-2-oxopentanoic acid. (R)-2,3-Dihydroxy-3-methylpentanoate <=> (S)-3-Methyl-2-oxopentanoic acid + H2O (R05070, EC 4.2.1.9). Catalysed by dihydroxy-acid dehydratase: ilvD.
Step 10: (S)-3-Methyl-2-oxopentanoic acid <=> L-Isoleucine. Reaction R02199.

Ornithine biosynthesis, glutamate => ornithine (module M00028, complete in this genome)
Step 1: L-Glutamate => N-Acetyl-L-glutamate. Reaction R00259.
Step 2: N-Acetyl-L-glutamate => N-Acetyl-L-glutamate 5-phosphate. ATP + N-Acetyl-L-glutamate <=> ADP + N-Acetyl-L-glutamate 5-phosphate (R02649, EC 2.7.2.8). Catalysed by acetylglutamate kinase: argB (AABB28_15965).
Step 3: N-Acetyl-L-glutamate 5-phosphate => N-Acetyl-L-glutamate 5-semialdehyde. N-Acetyl-L-glutamate 5-semialdehyde + Orthophosphate + NADP+ <=> N-Acetyl-L-glutamate 5-phosphate + NADPH + H+ (R03443, EC 1.2.1.38). Catalysed by N-acetyl-gamma-glutamyl-phosphate reductase: argC (AABB28_03550).
Step 4: N-Acetyl-L-glutamate 5-semialdehyde => N-Acetylornithine. N-Acetylornithine + 2-Oxoglutarate <=> N-Acetyl-L-glutamate 5-semialdehyde + L-Glutamate (R02283, EC 2.6.1.11). Catalysed by acetylornithine/N-succinyldiaminopimelate aminotransferase: AABB28_00960.
Step 5: N-Acetylornithine => L-Ornithine. N-Acetylornithine + H2O <=> Acetate + L-Ornithine (R00669, EC 3.5.1.16). Catalysed by acetylornithine deacetylase: argE (AABB28_07290).

Citrate cycle, first carbon oxidation, oxaloacetate => 2-oxoglutarate (module M00010, complete in this genome)
Step 1: Oxaloacetate + Acetyl-CoA => Citrate. Citrate + CoA <=> Acetyl-CoA + H2O + Oxaloacetate (R00351, EC 2.3.3.1). Catalysed by citrate synthase: AABB28_03595.
Step 2: Citrate => Isocitrate. Citrate <=> cis-Aconitate + H2O (R01325, EC 4.2.1.3). Catalysed by aconitate hydratase A / 2-methylisocitrate dehydratase: acnA (AABB28_06795). Then: Isocitrate <=> cis-Aconitate + H2O (R01900, EC 4.2.1.3). Catalysed by aconitate hydratase A / 2-methylisocitrate dehydratase: acnA. Alternatively: Citrate <=> Isocitrate (R01324, EC 4.2.1.3). Catalysed by aconitate hydratase A / 2-methylisocitrate dehydratase: acnA.
Step 3: Isocitrate => 2-Oxoglutarate. Reaction R01899 then R00268 or R00267 or R00709.

Leucine biosynthesis, 2-oxoisovalerate => 2-oxoisocaproate (module M00432, complete in this genome)
Step 1: 3-Methyl-2-oxobutanoic acid + Acetyl-CoA => alpha-Isopropylmalate. Reaction R01213.
Step 2: alpha-Isopropylmalate => (2R,3S)-3-Isopropylmalate. alpha-Isopropylmalate <=> 2-Isopropylmaleate + H2O (R03968, EC 4.2.1.33). Catalysed by 3-isopropylmalate/(R)-2-methylmalate dehydratase large subunit: leuC (AABB28_10955); 3-isopropylmalate/(R)-2-methylmalate dehydratase small subunit: leuD (AABB28_10950). Then: (2R,3S)-3-Isopropylmalate <=> 2-Isopropylmaleate + H2O (R04001, EC 4.2.1.33). Catalysed by 3-isopropylmalate/(R)-2-methylmalate dehydratase large subunit: leuC; 3-isopropylmalate/(R)-2-methylmalate dehydratase small subunit: leuD.
Step 3: (2R,3S)-3-Isopropylmalate => 4-Methyl-2-oxopentanoate. (2R,3S)-3-Isopropylmalate + NAD+ <=> (2S)-2-Isopropyl-3-oxosuccinate + NADH + H+ (R04426, EC 1.1.1.85). Catalysed by 3-isopropylmalate dehydrogenase: leuB (AABB28_10935). Then: 4-Methyl-2-oxopentanoate + CO2 <=> (2S)-2-Isopropyl-3-oxosuccinate (R01652). Non-enzymatic.

Isoleucine biosynthesis, pyruvate => 2-oxobutanoate (module M00535, partly present)
Step 1: Pyruvate => (R)-2-Methylmalate. Reaction R07399.
Step 2: (R)-2-Methylmalate => 2-Methylmaleate. (R)-2-Methylmalate <=> 2-Methylmaleate + H2O (R03896, EC 4.2.1.35). Catalysed by 3-isopropylmalate/(R)-2-methylmalate dehydratase large subunit: leuC; 3-isopropylmalate/(R)-2-methylmalate dehydratase small subunit: leuD.
Step 3: 2-Methylmaleate => D-erythro-3-Methylmalate. 2-Methylmaleate + H2O <=> D-erythro-3-Methylmalate (R03898, EC 4.2.1.35). Catalysed by 3-isopropylmalate/(R)-2-methylmalate dehydratase large subunit: leuC; 3-isopropylmalate/(R)-2-methylmalate dehydratase small subunit: leuD.
Step 4: D-erythro-3-Methylmalate => 2-Oxobutanoate. 2-Oxobutanoate + CO2 + NADH + H+ <=> D-erythro-3-Methylmalate + NAD+ (R00994, EC 1.1.1.85). Catalysed by 3-isopropylmalate dehydrogenase: leuB.

Further reactions
  2-Oxoglutarate => Succinyl-CoA. 2-Oxoglutarate + CoA + NAD+ <=> Succinyl-CoA + CO2 + NADH + H+ (R08549, EC 1.2.1.105). Catalysed by dihydrolipoyl dehydrogenase: lpdA (AABB28_03425), lpdA (AABB28_07610), lpdA (AABB28_11455); 2-oxoglutarate dehydrogenase E2 component (dihydrolipoamide succinyltransferase): odhB (AABB28_11440).
  2-Oxoadipate => Glutaryl-CoA. 2-Oxoadipate + CoA + NAD+ <=> Glutaryl-CoA + CO2 + NADH + H+ (R01933, EC 1.2.1.-). Catalysed by dihydrolipoyl dehydrogenase: lpdA; 2-oxoglutarate dehydrogenase E2 component (dihydrolipoamide succinyltransferase): odhB.
  Pyruvate => Acetyl-CoA. Pyruvate + CoA + NAD+ <=> Acetyl-CoA + CO2 + NADH + H+ (R00209, EC 1.2.1.104). Catalysed by pyruvate dehydrogenase E1 component subunit alpha: pdhA (AABB28_06455); dihydrolipoyl dehydrogenase: lpdA.
  3-Methyl-2-oxobutanoic acid => 2-Methylpropanoyl-CoA. 3-Methyl-2-oxobutanoic acid + CoA + NAD+ <=> 2-Methylpropanoyl-CoA + CO2 + NADH + H+ (R01210, EC 1.2.1.25). Catalysed by dihydrolipoyl dehydrogenase: lpdA.
  (S)-3-Methyl-2-oxopentanoic acid => (S)-2-Methylbutanoyl-CoA. (S)-3-Methyl-2-oxopentanoic acid + CoA + NAD+ <=> (S)-2-Methylbutanoyl-CoA + CO2 + NADH + H+ (R03171, EC 1.2.1.25). Catalysed by dihydrolipoyl dehydrogenase: lpdA.
  alpha-Isopropylmalate => (2R,3S)-3-Isopropylmalate. (2R,3S)-3-Isopropylmalate <=> alpha-Isopropylmalate (R10170, EC 4.2.1.33). Catalysed by 3-isopropylmalate/(R)-2-methylmalate dehydratase large subunit: leuC; 3-isopropylmalate/(R)-2-methylmalate dehydratase small subunit: leuD.
  (2R,3S)-3-Isopropylmalate => 4-Methyl-2-oxopentanoate. (2R,3S)-3-Isopropylmalate + NAD+ <=> 4-Methyl-2-oxopentanoate + CO2 + NADH + H+ (R10052, EC 1.1.1.85). Catalysed by 3-isopropylmalate dehydrogenase: leuB.
  4-Methyl-2-oxopentanoate => 3-Methylbutanoyl-CoA. 4-Methyl-2-oxopentanoate + CoA + NAD+ <=> 3-Methylbutanoyl-CoA + CO2 + NADH + H+ (R01651, EC 1.2.1.25). Catalysed by dihydrolipoyl dehydrogenase: lpdA.
  L-Alanine <=> Pyruvate. L-Alanine + Glyoxylate <=> Pyruvate + Glycine (R00369, EC 2.6.1.44). Catalysed by alanine-glyoxylate transaminase / serine-glyoxylate transaminase / serine-pyruvate transaminase: AABB28_00170.
  2-(2'-Methylthio)ethylmalic acid <=> 3-(2'-Methylthio)ethylmalic acid (R08620, EC 4.2.1.170). Catalysed by 3-isopropylmalate/(R)-2-methylmalate dehydratase large subunit: leuC.
  2-(3'-Methylthio)propylmalic acid <=> 3-(3'-Methylthio)propylmalic acid (R08624, EC 4.2.1.170). Catalysed by 3-isopropylmalate/(R)-2-methylmalate dehydratase large subunit: leuC.
  2-(4'-Methylthio)butylmalic acid <=> 3-(4'-Methylthio)butylmalic acid (R08628, EC 4.2.1.170). Catalysed by 3-isopropylmalate/(R)-2-methylmalate dehydratase large subunit: leuC.
  2-(5'-Methylthio)pentylmalic acid <=> 3-(5'-Methylthio)pentylmalic acid (R08634, EC 4.2.1.170). Catalysed by 3-isopropylmalate/(R)-2-methylmalate dehydratase large subunit: leuC.
  2-(6'-Methylthio)hexylmalic acid <=> 3-(6'-Methylthio)hexylmalic acid (R08641, EC 4.2.1.170). Catalysed by 3-isopropylmalate/(R)-2-methylmalate dehydratase large subunit: leuC.
  2-(7'-Methylthio)heptylmalic acid <=> 3-(7'-Methylthio)heptylmalic acid (R08645, EC 4.2.1.170). Catalysed by 3-isopropylmalate/(R)-2-methylmalate dehydratase large subunit: leuC.

Modules complete in this genome
  Valine/isoleucine biosynthesis, pyruvate => valine / 2-oxobutanoate => isoleucine (M00019)
  Ornithine biosynthesis, glutamate => ornithine (M00028)
  Citrate cycle, first carbon oxidation, oxaloacetate => 2-oxoglutarate (M00010)
  Leucine biosynthesis, 2-oxoisovalerate => 2-oxoisocaproate (M00432)
